796 (emmaatlls/git_repository_emma): Starch and sucrose metabolism
Organism: an organism or community that the file does not name
5 reactions and 5 genes.
The model file names no subsystems; reactions are grouped by the subsystem or pathway that their identifiers have in BiGG, VMH, KEGG or MetaCyc, so a group may be only a fragment of its pathway.

reaction | equation | compartment | EC | gene rule | PMID
Beta-glucosidase | Cellobiose + H2O <=> 2 D-Glucose | cytosol | 3.2.1.21, 3.2.1.74 | CPMLCC_02339 or CPMLCC_04396 | -
Maltose 6  phosphate glucosidase | H2O + Maltose 6'-phosphate <=> D-Glucose 6-phosphate + D-Glucose | cytosol | 3.2.1.122 | - | -
Beta-fructofuranosidase | H2O + Alpha,alpha'-Trehalose 6-phosphate <=> D-Fructose + D-Glucose 6-phosphate | cytosol | - | - | -
Alpha glucosidase | H2O + Maltose => 2 D-Glucose | cytosol | 3.2.1.20 | CPMLCC_02006 or CPMLCC_04337 | -
MNXR86162 | Maltose + Phosphate => H2O + Maltose 6'-phosphate | cytosol | - | CPMLCC_04216 | -